Dicarboxylic acid biosynthesis (C12DCA) in Yarrowia lipolytica
Subsystem of Genome-scale model of Yarrowia lipolytica W29 (yhong075-sketch/iyali26_gem), a genome-scale metabolic model of Yarrowia lipolytica. It holds 3 reactions and 8 genes.

1. Aldehyde dehydrogenase (hydroxy-dodecanoate)
   H2O + NAD + omega-oxo-dodecanoate -> H+_p+1 + NADH + Dodecanedioate  (cytoplasm)
   Genes: YALI1_B02194g and YALI1_E18480g and COBRAProtein947 and YALI1_F31215g

2. Dodecanoate hydroxylase, EC 1.6.2.4
   H+_p+1 + NADPH + oxygen + laurate -> H2O + NADP(+)_C21H28N7O17P3 + omega-hydroxy-dodecanoate  (cytoplasm)
   Genes: COBRAProtein940 and YALI1_F02132g and YALI1_D05474g

3. Fatty alcohol oxidase (dodecanoate), EC 1.1.3.13
   oxygen + omega-hydroxy-dodecanoate -> hydrogen peroxide + omega-oxo-dodecanoate  (cytoplasm)
   Genes: YALI1_B18572g